AGORA2 Lactobacillus plantarum IPLA88: Galactose metabolism
Organism: Lactobacillus plantarum IPLA88
12 reactions and 21 genes.
Reactions are grouped by the subsystem they have in other AGORA2 strains.

1. 2-dehydro-3-deoxy-6-phosphogalactonate aldolase, EC 4.1.2.21
   2-Dehydro-3-deoxy-D-galactonate 6-phosphate <=> Glyceraldehyde 3-phosphate + Pyruvate  (cytoplasm)
   Genes: L103_RS12365 or WP_033609773.1 or folB

2. Digalactosyl-diacylglycerol galactohydrolase
   Digalactosyl-diacylglycerol + H2O <=> D-Galactosyldiacylglycerol + D-Galactose  (cytoplasm)
   Genes: WP_016511561.1

3. Epimelibiose galactohydrolase
   Epimelibiose + H2O <=> D-Galactose + D-Mannose  (cytoplasm)
   Genes: WP_016511561.1

4. Galactokinase, EC 2.7.1.6
   ATP + D-Galactose => ADP + D-galactopyranose 1-phosphate + H+  (cytoplasm)
   Genes: L103_RS01065 or C7M33_RS05485

5. Galactose-1-Phosphate Uridylyltransferase, EC 2.7.7.10, 2.7.7.64
   D-galactopyranose 1-phosphate + H+ + UTP <=> Diphosphate + UDP-D-galactose(2-)  (cytoplasm)
   Genes: C7M33_RS05475 or L103_RS11565 or L103_RS01055 or WP_003645049.1

6. UDPglucose 4-Epimerase, EC 5.1.3.2
   UDPglucose <=> UDP-D-galactose(2-)  (cytoplasm)
   Genes: L103_RS01060 or L103_RS00390 or L103_RS00180

7. UDPglucose-Hexose-1-Phosphate Uridylyltransferase, EC 2.7.7.12
   D-galactopyranose 1-phosphate + UDPglucose <=> D-Glucose 1-phosphate + UDP-D-galactose(2-)  (cytoplasm)

8. UTP-Glucose-1-Phosphate Uridylyltransferase, EC 2.7.7.9
   D-Glucose 1-phosphate + H+ + UTP <=> Diphosphate + UDPglucose  (cytoplasm)
   Genes: galU or L103_RS02200

9. Galactitol-1-phosphate dehydrogenase, EC 1.1.1.251
   Galactitol 1-phosphate + NAD+ <=> H+ + NADH + D-Tagatose 6-phosphate  (cytoplasm)
   Genes: L103_RS01310 or L103_RS01310

10. galactitol-1-phosphate:NAD+ oxidoreductase
   Galactitol 1-phosphate + NAD+ <=> L-Tagatose 6-phosphate + NADH  (cytoplasm)
   Genes: L103_RS01310

11. 3-Ketolactose galactohydrolase
   3-Ketolactose + H2O <=> 3-Keto-beta-D-galactose + beta D-glucose  (cytoplasm)
   Genes: L103_RS10115

12. b-galactosidase, EC 3.2.1.23
   H2O + Lactose => D-Galactose + D-glucose  (cytoplasm)
   Genes: L103_RS01070 or WP_015379541.1 or L103_RS10115 or WP_016511057.1 or L103_RS01075 or L103_RS10115

Genes: L103_RS12365, WP_033609773.1, folB, WP_016511561.1, L103_RS01065, C7M33_RS05485, C7M33_RS05475, L103_RS11565, L103_RS01055, WP_003645049.1, galU, L103_RS02200, L103_RS01310, L103_RS10115, L103_RS01070, WP_015379541.1, WP_016511057.1, L103_RS01075, L103_RS01060, L103_RS00390, L103_RS00180